Tryptophan metabolism - Bacillus sp. A260
KEGG pathway baaz00380
Organism: Bacillus sp. A260 (Prokaryotes > Bacteria > Bacilli > Bacillus)
Derived from the reference map by orthology, which does not show that the pathway is active here.
Only part of this genome's gene assignments is listed here.
Class: Metabolism > Amino acid metabolism

## Reactions
  L-Tryptophan => L-Formylkynurenine. L-Tryptophan + Oxygen <=> L-Formylkynurenine (R00678, EC 1.13.11.11). Catalysed by tryptophan 2,3-dioxygenase: kynA (GD442_12900).
  3-Hydroxy-L-kynurenine => 3-Hydroxyanthranilate. 3-Hydroxy-L-kynurenine + H2O <=> 3-Hydroxyanthranilate + L-Alanine (R02668, EC 3.7.1.3). Catalysed by kynureninase: kynU (GD442_12910).
  L-Formylkynurenine => Formylanthranilate. L-Formylkynurenine + H2O <=> Formylanthranilate + L-Alanine (R03936, EC 3.7.1.3). Catalysed by kynureninase: kynU.
  L-Kynurenine => Anthranilate. L-Kynurenine + H2O <=> Anthranilate + L-Alanine (R00987, EC 3.7.1.3). Catalysed by kynureninase: kynU.
  2-Oxoadipate => Glutaryl-CoA. 2-Oxoadipate + CoA + NAD+ <=> Glutaryl-CoA + CO2 + NADH + H+ (R01933, EC 1.2.1.-). Catalysed by dihydrolipoyl dehydrogenase: lpdA (GD442_12980), lpdA (GD442_19115), lpdA (GD442_20100); 2-oxoglutarate dehydrogenase E2 component (dihydrolipoamide succinyltransferase): odhB (GD442_06185).
  Acetoacetyl-CoA => Acetyl-CoA. 2 Acetyl-CoA <=> CoA + Acetoacetyl-CoA (R00238, EC 2.3.1.9). Catalysed by acetyl-CoA C-acetyltransferase: GD442_26100.
  Melatonin => 6-Hydroxymelatonin. Melatonin + [Reduced NADPH---hemoprotein reductase] + Oxygen <=> 6-Hydroxymelatonin + [Oxidized NADPH---hemoprotein reductase] + H2O (R03629, EC 1.14.14.1). Catalysed by cytochrome P450 / NADPH-cytochrome P450 reductase: cypD (GD442_15150).
